Biosynthesis of secondary metabolites - Legionella sainthelensi (part 2 of 2)
KEGG pathway lsh01110
Organism: Legionella sainthelensi (Prokaryotes > Bacteria > other Gammaproteobacteria > Legionella)
Genes are placed on KEGG's reference pathway by orthology. The organism may not use every step.

Further reactions
- Malonyl-CoA <=> Dodecanoyl-[acyl-carrier protein]. Malonyl-CoA + Acetyl-CoA <=> Dodecanoyl-[acyl-carrier protein] (R11671). Catalysed by 3-oxoacyl-[acyl-carrier protein] reductase: fabG (CAB17_14770), CAB17_18370; enoyl-[acyl-carrier protein] reductase I: fabI (CAB17_05680), CAB17_09465; [acyl-carrier-protein] S-malonyltransferase: fabD.
- L-Aspartate <=> Oxaloacetate. L-Aspartate + 2-Oxoglutarate <=> Oxaloacetate + L-Glutamate (R00355, EC 2.6.1.1). Catalysed by aspartate aminotransferase: CAB17_03560, CAB17_10915.
- Pyruvate <=> Phosphoenolpyruvate. ATP + Pyruvate + H2O <=> AMP + Phosphoenolpyruvate + Orthophosphate (R00199, EC 2.7.9.2). Catalysed by pyruvate, water dikinase: CAB17_15650.
- Pyruvate <=> Phosphoenolpyruvate. ATP + Pyruvate <=> ADP + Phosphoenolpyruvate (R00200, EC 2.7.1.40). Catalysed by pyruvate kinase: pyk (CAB17_03110).
- Pyruvate <=> Acetyl-CoA. Pyruvate + CoA + NAD+ <=> Acetyl-CoA + CO2 + NADH + H+ (R00209, EC 1.2.1.104). Catalysed by pyruvate dehydrogenase E1 component: aceE (CAB17_13320); dihydrolipoyl dehydrogenase: lpdA; pyruvate dehydrogenase E2 component (dihydrolipoyllysine-residue acetyltransferase): aceF (CAB17_13325).
- 4-Coumarate <=> 4-Hydroxystyrene. 4-Coumarate <=> 4-Hydroxystyrene + CO2 (R02952, EC 4.1.1.102). Catalysed by flavin prenyltransferase: CAB17_02130, CAB17_14440.
- L-Tyrosine <=> 3-(4-Hydroxyphenyl)pyruvate. L-Tyrosine + 2-Oxoglutarate <=> 3-(4-Hydroxyphenyl)pyruvate + L-Glutamate (R00734, EC 2.6.1.1, 2.6.1.9). Catalysed by aspartate aminotransferase: CAB17_03560, CAB17_10915; histidinol-phosphate aminotransferase: hisC, CAB17_11000.
- L-Tyrosine <=> Tyramine. L-Tyrosine <=> Tyramine + CO2 (R00736, EC 4.1.1.25). Catalysed by tyrosine decarboxylase / aspartate 1-decarboxylase: CAB17_17095.
- Dimethylallyl diphosphate <=> tRNA containing 6-isopentenyladenosine. Dimethylallyl diphosphate + tRNA adenine <=> Diphosphate + tRNA containing 6-isopentenyladenosine (R01122, EC 2.5.1.75). Catalysed by tRNA dimethylallyltransferase: miaA (CAB17_05870).
- Menaquinone <=> Menaquinol. Menaquinone + H+ + NADH <=> Menaquinol + NAD+ (R02964, EC 1.6.5.2). Catalysed by NAD(P)H dehydrogenase (quinone): CAB17_18140.
- Phylloquinol <=> Phylloquinone. Phylloquinone + NADH + H+ <=> Phylloquinol + NAD+ (R03816, EC 1.6.5.2). Catalysed by NAD(P)H dehydrogenase (quinone): CAB17_18140.
- L-Valine <=> 3-Methyl-2-oxobutanoic acid. L-Valine + H2O + NAD+ <=> 3-Methyl-2-oxobutanoic acid + Ammonia + NADH + H+ (R01434, EC 1.4.1.9). Catalysed by leucine dehydrogenase: CAB17_07255.
- L-Isoleucine <=> (S)-3-Methyl-2-oxopentanoic acid. L-Isoleucine + NAD+ + H2O <=> (S)-3-Methyl-2-oxopentanoic acid + Ammonia + NADH + H+ (R02196, EC 1.4.1.9). Catalysed by leucine dehydrogenase: CAB17_07255.
- 2-Oxoglutarate <=> Succinyl-CoA. 2-Oxoglutarate + CoA + NAD+ <=> Succinyl-CoA + CO2 + NADH + H+ (R08549, EC 1.2.1.105). Catalysed by 2-oxoglutarate dehydrogenase E1 component: CAB17_06095; dihydrolipoyl dehydrogenase: lpdA; 2-oxoglutarate dehydrogenase E2 component (dihydrolipoamide succinyltransferase): odhB (CAB17_06100).
- L-Glutamate <=> L-Glutamyl 5-phosphate. ATP + L-Glutamate <=> ADP + L-Glutamyl 5-phosphate (R00239, EC 2.7.2.11). Catalysed by glutamate 5-kinase: proB (CAB17_02525).
- Uroporphyrinogen I <=> Coproporphyrinogen I. Uroporphyrinogen I <=> Coproporphyrinogen I + 4 CO2 (R04972, EC 4.1.1.37). Catalysed by uroporphyrinogen decarboxylase: CAB17_17850.
- Heme <=> Heme O. Heme + H2O + trans,trans-Farnesyl diphosphate <=> Heme O + Diphosphate (R07411, EC 2.5.1.141). Catalysed by heme o synthase: CAB17_00845.
- Heme O <=> Heme A. Heme O + H2O + 2 Acceptor <=> Heme A + 2 Reduced acceptor (R07412, EC 1.17.99.9). Catalysed by heme a synthase: CAB17_00850.
- 3-Phospho-D-glycerate <=> 3-Phospho-D-glyceroyl phosphate. ATP + 3-Phospho-D-glycerate <=> ADP + 3-Phospho-D-glyceroyl phosphate (R01512, EC 2.7.2.3). Catalysed by phosphoglycerate kinase: pgk (CAB17_03105).
- 3-Phospho-D-glycerate <=> 3-Phosphonooxypyruvate. 3-Phospho-D-glycerate + NAD+ <=> 3-Phosphonooxypyruvate + NADH + H+ (R01513, EC 1.1.1.95). Catalysed by D-3-phosphoglycerate dehydrogenase / 2-oxoglutarate reductase: CAB17_07960.
- L-Serine <=> Pyruvate. L-Serine <=> Pyruvate + Ammonia (R00220, EC 4.3.1.17). Catalysed by L-serine dehydratase: CAB17_15710.
- L-Serine <=> O-Phospho-L-serine. O-Phospho-L-serine + H2O <=> L-Serine + Orthophosphate (R00582, EC 3.1.3.3). Catalysed by phosphoserine phosphatase: CAB17_07965.
- O-Phospho-L-serine <=> 3-Phosphonooxypyruvate. O-Phospho-L-serine + 2-Oxoglutarate <=> 3-Phosphonooxypyruvate + L-Glutamate (R04173, EC 2.6.1.52). Catalysed by phosphoserine aminotransferase: serC (CAB17_13130).
- L-Cystathionine <=> L-Homocysteine. L-Cystathionine + H2O <=> L-Homocysteine + Ammonia + Pyruvate (R01286, EC 4.4.1.13). Catalysed by cysteine-S-conjugate beta-lyase: CAB17_08545.
- 2-Phospho-D-glycerate <=> Phosphoenolpyruvate. 2-Phospho-D-glycerate <=> Phosphoenolpyruvate + H2O (R00658, EC 4.2.1.11). Catalysed by enolase 1/2/3: CAB17_17900.
- 2-Phospho-D-glycerate <=> 3-Phospho-D-glycerate (R01518, EC 5.4.2.11, 5.4.2.12). Catalysed by 2,3-bisphosphoglycerate-dependent phosphoglycerate mutase: CAB17_03325; 2,3-bisphosphoglycerate-independent phosphoglycerate mutase: CAB17_00270.
- Ammonia <=> L-Glutamine. L-Glutamine + H2O <=> L-Glutamate + Ammonia (R00256, EC 3.5.1.2, 6.3.5.5). Catalysed by glutaminase: glsA (CAB17_02205); carbamoyl-phosphate synthase large subunit: CAB17_01910; carbamoyl-phosphate synthase small subunit: CAB17_17820; phosphoribosylformylglycinamidine synthase subunit PurQ / glutaminase: purQ (CAB17_03180).
- L-Proline <=> (S)-1-Pyrroline-5-carboxylate. L-Proline + NAD+ <=> (S)-1-Pyrroline-5-carboxylate + NADH + H+ (R01248, EC 1.5.1.2). Catalysed by pyrroline-5-carboxylate reductase: proC (CAB17_08750).
- L-Proline <=> (S)-1-Pyrroline-5-carboxylate. L-Proline + NADP+ <=> (S)-1-Pyrroline-5-carboxylate + NADPH + H+ (R01251, EC 1.5.1.2). Catalysed by pyrroline-5-carboxylate reductase: proC.
- L-Proline <=> (S)-1-Pyrroline-5-carboxylate. L-Proline + Quinone <=> (S)-1-Pyrroline-5-carboxylate + Hydroquinone (R01253, EC 1.5.5.2). Catalysed by RHH-type transcriptional regulator, proline utilization regulon repressor / proline dehydrogenase / delta 1-pyrroline-5-carboxylate dehydrogenase: putA (CAB17_13620).
- ATP + Glycerol <=> ADP + sn-Glycerol 3-phosphate (R00847, EC 2.7.1.30). Catalysed by glycerol kinase: glpK (CAB17_14665).
- Links D-Glyceraldehyde and D-Glycerate. D-Glyceraldehyde + NAD+ + H2O <=> D-Glycerate + NADH + H+ (R01752, EC 1.2.1.3). Catalysed by aldehyde dehydrogenase (NAD+): CAB17_17725.
- CDP-diacylglycerol <=> Phosphatidylserine. CDP-diacylglycerol + L-Serine <=> CMP + Phosphatidylserine (R01800, EC 2.7.8.8). Catalysed by CDP-diacylglycerol---serine O-phosphatidyltransferase: pssA (CAB17_00370).
- Phosphatidylserine <=> Phosphatidylethanolamine. Phosphatidylserine <=> Phosphatidylethanolamine + CO2 (R02055, EC 4.1.1.65). Catalysed by phosphatidylserine decarboxylase: psd (CAB17_03850).
- Phosphatidate <=> CDP-diacylglycerol. CTP + Phosphatidate <=> Diphosphate + CDP-diacylglycerol (R01799, EC 2.7.7.41). Catalysed by phosphatidate cytidylyltransferase: CAB17_00260.
- CDP-diacylglycerol <=> Phosphatidylcholine. CDP-diacylglycerol + Choline <=> CMP + Phosphatidylcholine (R05794, EC 2.7.8.24). Catalysed by phosphatidylcholine synthase: CAB17_13105.
- Phosphatidate <=> 1-Acyl-sn-glycerol 3-phosphate. Phosphatidate + CoA <=> 1-Acyl-sn-glycerol 3-phosphate + Acyl-CoA (R02241, EC 2.3.1.51). Catalysed by 1-acyl-sn-glycerol-3-phosphate acyltransferase: CAB17_06175.
- 1,2-Diacyl-sn-glycerol <=> Phosphatidate. ATP + 1,2-Diacyl-sn-glycerol <=> ADP + Phosphatidate (R02240, EC 2.7.1.107). Catalysed by diacylglycerol kinase (ATP): CAB17_01675.
- Phosphatidylethanolamine <=> Phosphatidyl-N-methylethanolamine. S-Adenosyl-L-methionine + Phosphatidylethanolamine <=> S-Adenosyl-L-homocysteine + Phosphatidyl-N-methylethanolamine (R02056, EC 2.1.1.17). Catalysed by phosphatidylethanolamine/phosphatidyl-N-methylethanolamine N-methyltransferase: CAB17_03820.
- Phosphatidyl-N-methylethanolamine <=> Phosphatidyl-N-dimethylethanolamine. S-Adenosyl-L-methionine + Phosphatidyl-N-methylethanolamine <=> S-Adenosyl-L-homocysteine + Phosphatidyl-N-dimethylethanolamine (R03424, EC 2.1.1.71). Catalysed by phosphatidylethanolamine/phosphatidyl-N-methylethanolamine N-methyltransferase: CAB17_03820.
- Phosphatidyl-N-dimethylethanolamine <=> Phosphatidylcholine. S-Adenosyl-L-methionine + Phosphatidyl-N-dimethylethanolamine <=> S-Adenosyl-L-homocysteine + Phosphatidylcholine (R01320, EC 2.1.1.71). Catalysed by phosphatidylethanolamine/phosphatidyl-N-methylethanolamine N-methyltransferase: CAB17_03820.
- ADP <=> ATP. ATP + NDP <=> ADP + Nucleoside triphosphate (R00331, EC 2.7.4.6). Catalysed by nucleoside-diphosphate kinase: CAB17_14505.
- L-Glutamate 5-semialdehyde <=> L-Glutamyl 5-phosphate. L-Glutamate 5-semialdehyde + Orthophosphate + NADP+ <=> L-Glutamyl 5-phosphate + NADPH + H+ (R03313, EC 1.2.1.41). Catalysed by glutamate-5-semialdehyde dehydrogenase: CAB17_02530.
- sn-Glycerol 3-phosphate <=> Glycerone phosphate. sn-Glycerol 3-phosphate + NAD+ <=> Glycerone phosphate + NADH + H+ (R00842, EC 1.1.1.94). Catalysed by glycerol-3-phosphate dehydrogenase (NAD(P)+): CAB17_07090.
- sn-Glycerol 3-phosphate <=> Glycerone phosphate. sn-Glycerol 3-phosphate + NADP+ <=> Glycerone phosphate + NADPH + H+ (R00844, EC 1.1.1.94). Catalysed by glycerol-3-phosphate dehydrogenase (NAD(P)+): CAB17_07090.
- sn-Glycerol 3-phosphate <=> Glycerone phosphate. sn-Glycerol 3-phosphate + FAD <=> Glycerone phosphate + FADH2 (R00848, EC 1.1.5.3). Catalysed by glycerol-3-phosphate dehydrogenase: CAB17_14670.
- sn-Glycerol 3-phosphate <=> 1-Acyl-sn-glycerol 3-phosphate. Acyl phosphate + sn-Glycerol 3-phosphate <=> 1-Acyl-sn-glycerol 3-phosphate + Orthophosphate (R12241, EC 2.3.1.275). Catalysed by acyl phosphate:glycerol-3-phosphate acyltransferase: plsY (CAB17_01040).
- D-Ribulose 5-phosphate <=> D-Xylulose 5-phosphate (R01529, EC 5.1.3.1). Catalysed by ribulose-phosphate 3-epimerase: rpe (CAB17_07285).
- 2-Polyprenyl-6-methoxyphenol <=> 2-Polyprenyl-6-methoxy-1,4-benzoquinone. 2-Polyprenyl-6-methoxyphenol + Oxygen <=> 2-Polyprenyl-6-methoxy-1,4-benzoquinone + H2O (R08773, EC 1.14.13.-). Catalysed by 2-octaprenyl-6-methoxyphenol hydroxylase: ubiH.
- 2-Polyprenyl-6-methoxy-1,4-benzoquinone <=> 2-Polyprenyl-3-methyl-6-methoxy-1,4-benzoquinone. 2-Polyprenyl-6-methoxy-1,4-benzoquinone + S-Adenosyl-L-methionine <=> 2-Polyprenyl-3-methyl-6-methoxy-1,4-benzoquinone + S-Adenosyl-L-homocysteine (R08774). Catalysed by demethylmenaquinone methyltransferase / 2-methoxy-6-polyprenyl-1,4-benzoquinol methylase: ubiE.
- 2-Polyprenyl-3-methyl-6-methoxy-1,4-benzoquinone <=> 2-Polyprenyl-3-methyl-5-hydroxy-6-methoxy-1,4-benzoquinone. 2-Polyprenyl-3-methyl-6-methoxy-1,4-benzoquinone + Reduced acceptor + Oxygen <=> 2-Polyprenyl-3-methyl-5-hydroxy-6-methoxy-1,4-benzoquinone + Acceptor + H2O (R08775, EC 1.14.13.-). Catalysed by 3-demethoxyubiquinol 3-hydroxylase: coq7.
- D-Fructose 6-phosphate <=> D-Fructose 1,6-bisphosphate. ATP + D-Fructose 6-phosphate <=> ADP + D-Fructose 1,6-bisphosphate (R00756, EC 2.7.1.11). Catalysed by ATP-dependent phosphofructokinase / diphosphate-dependent phosphofructokinase: CAB17_10335.
- D-Fructose 1,6-bisphosphate <=> Glycerone phosphate + D-Glyceraldehyde 3-phosphate (R01068, EC 4.1.2.13). Catalysed by fructose-bisphosphate aldolase, class I: CAB17_00390.
- D-Glyceraldehyde 3-phosphate <=> Glycerone phosphate (R01015, EC 5.3.1.1). Catalysed by triosephosphate isomerase (TIM): CAB17_05440.
- D-Glyceraldehyde 3-phosphate <=> 3-Phospho-D-glyceroyl phosphate. D-Glyceraldehyde 3-phosphate + Orthophosphate + NAD+ <=> 3-Phospho-D-glyceroyl phosphate + NADH + H+ (R01061, EC 1.2.1.12). Catalysed by glyceraldehyde 3-phosphate dehydrogenase (phosphorylating): gap (CAB17_03100).
- D-Glyceraldehyde 3-phosphate + D-Fructose 6-phosphate <=> D-Erythrose 4-phosphate + D-Xylulose 5-phosphate. D-Fructose 6-phosphate + D-Glyceraldehyde 3-phosphate <=> D-Erythrose 4-phosphate + D-Xylulose 5-phosphate (R01067, EC 2.2.1.1). Catalysed by transketolase: tkt (CAB17_03095).
- D-Glyceraldehyde 3-phosphate + Sedoheptulose 7-phosphate <=> D-Xylulose 5-phosphate + D-Ribose 5-phosphate. Sedoheptulose 7-phosphate + D-Glyceraldehyde 3-phosphate <=> D-Ribose 5-phosphate + D-Xylulose 5-phosphate (R01641, EC 2.2.1.1). Catalysed by transketolase: tkt.
- D-Ribose 5-phosphate <=> 5-Phospho-alpha-D-ribose 1-diphosphate. ATP + D-Ribose 5-phosphate <=> AMP + 5-Phospho-alpha-D-ribose 1-diphosphate (R01049, EC 2.7.6.1). Catalysed by ribose-phosphate pyrophosphokinase: CAB17_06145, prs (CAB17_16345).
- D-Ribose 5-phosphate <=> D-Ribulose 5-phosphate (R01056, EC 5.3.1.6). Catalysed by ribose 5-phosphate isomerase A: rpiA (CAB17_03415); ribose 5-phosphate isomerase B: CAB17_14315.
- D-Fructose 6-phosphate <=> D-Fructose 1,6-bisphosphate. Diphosphate + D-Fructose 6-phosphate <=> Orthophosphate + D-Fructose 1,6-bisphosphate (R00764, EC 2.7.1.90). Catalysed by ATP-dependent phosphofructokinase / diphosphate-dependent phosphofructokinase: CAB17_10335.
- 2-Oxoadipate <=> Glutaryl-CoA. 2-Oxoadipate + CoA + NAD+ <=> Glutaryl-CoA + CO2 + NADH + H+ (R01933, EC 1.2.1.-). Catalysed by dihydrolipoyl dehydrogenase: lpdA; 2-oxoglutarate dehydrogenase E2 component (dihydrolipoamide succinyltransferase): odhB.
- Glutaryl-CoA <=> Crotonoyl-CoA. Glutaryl-CoA + Electron-transferring flavoprotein <=> Crotonoyl-CoA + Reduced electron-transferring flavoprotein + CO2 (R02488, EC 1.3.8.6). Catalysed by glutaryl-CoA dehydrogenase: CAB17_07420.
- Indole <=> L-Tryptophan. L-Serine + Indole <=> L-Tryptophan + H2O (R00674, EC 4.2.1.20). Catalysed by tryptophan synthase alpha chain: CAB17_10025; tryptophan synthase beta chain: trpB.
- L-Arginine <=> Agmatine. L-Arginine <=> Agmatine + CO2 (R00566, EC 4.1.1.19). Catalysed by arginine decarboxylase: CAB17_04375.
- Agmatine <=> Putrescine. Agmatine + H2O <=> Putrescine + Urea (R01157, EC 3.5.3.11). Catalysed by agmatinase: CAB17_09230.
- Agmatine <=> N-Carbamoylputrescine. Agmatine + H2O <=> N-Carbamoylputrescine + Ammonia (R01416, EC 3.5.3.12). Catalysed by agmatine deiminase: CAB17_04370.
- Isocitrate <=> Oxalosuccinate. Isocitrate + NADP+ <=> Oxalosuccinate + NADPH + H+ (R01899, EC 1.1.1.42). Catalysed by isocitrate dehydrogenase: CAB17_15595.
- Oxalosuccinate <=> 2-Oxoglutarate. Oxalosuccinate <=> 2-Oxoglutarate + CO2 (R00268, EC 1.1.1.42). Catalysed by isocitrate dehydrogenase: CAB17_15595.
- (S)-Malate <=> Fumarate. (S)-Malate <=> Fumarate + H2O (R01082, EC 4.2.1.2). Catalysed by fumarate hydratase, class II: fumC (CAB17_04705).
- D-Glucose 1-phosphate <=> alpha-D-Glucose 6-phosphate (R00959, EC 5.4.2.2). Catalysed by phosphomannomutase / phosphoglucomutase: CAB17_01790.
- alpha-D-Glucose 6-phosphate <=> beta-D-Glucose 6-phosphate (R02739, EC 5.3.1.9). Catalysed by glucose-6-phosphate isomerase: CAB17_08755.
- beta-D-Glucose 6-phosphate <=> D-Glucono-1,5-lactone 6-phosphate. beta-D-Glucose 6-phosphate + NADP+ <=> D-Glucono-1,5-lactone 6-phosphate + NADPH + H+ (R02736, EC 1.1.1.363, 1.1.1.49). Catalysed by glucose-6-phosphate 1-dehydrogenase: zwf (CAB17_00820).
- D-Glucono-1,5-lactone 6-phosphate <=> 6-Phospho-D-gluconate. D-Glucono-1,5-lactone 6-phosphate + H2O <=> 6-Phospho-D-gluconate (R02035, EC 3.1.1.31). Catalysed by 6-phosphogluconolactonase: pgl (CAB17_00815).
- beta-D-Glucose 6-phosphate <=> D-Glucono-1,5-lactone 6-phosphate. beta-D-Glucose 6-phosphate + NAD+ <=> D-Glucono-1,5-lactone 6-phosphate + NADH + H+ (R10907, EC 1.1.1.363). Catalysed by glucose-6-phosphate 1-dehydrogenase: zwf.
- alpha-D-Glucose 6-phosphate <=> beta-D-Fructose 6-phosphate (R02740, EC 5.3.1.9). Catalysed by glucose-6-phosphate isomerase: CAB17_08755.
- alpha-D-Glucose 6-phosphate <=> D-Fructose 6-phosphate (R13199, EC 5.3.1.9). Catalysed by glucose-6-phosphate isomerase: CAB17_08755.
- D-Glucose 1-phosphate <=> D-Glucose 6-phosphate (R08639, EC 5.4.2.2). Catalysed by phosphomannomutase / phosphoglucomutase: CAB17_01790.
- D-Glucose 6-phosphate <=> D-Glucose. ATP + D-Glucose <=> ADP + D-Glucose 6-phosphate (R00299, EC 2.7.1.2). Catalysed by glucokinase: glk (CAB17_00805).
- D-Glucose <=> D-Glucono-1,5-lactone. D-Glucose + Quinone <=> D-Glucono-1,5-lactone + Hydroquinone (R00305, EC 1.1.5.9). Catalysed by glucose dehydrogenase: CAB17_12475.
- D-Glucose 6-phosphate <=> D-Fructose 6-phosphate (R00771, EC 5.3.1.9). Catalysed by glucose-6-phosphate isomerase: CAB17_08755.
- 1D-myo-Inositol 3-phosphate <=> myo-Inositol. 1D-myo-Inositol 3-phosphate + H2O <=> myo-Inositol + Orthophosphate (R01187, EC 3.1.3.25). Catalysed by myo-inositol-1(or 4)-monophosphatase: CAB17_16800.
- myo-Inositol <=> 2,4,6/3,5-Pentahydroxycyclohexanone. myo-Inositol + NAD+ <=> 2,4,6/3,5-Pentahydroxycyclohexanone + NADH + H+ (R01183, EC 1.1.1.18). Catalysed by myo-inositol 2-dehydrogenase / D-chiro-inositol 1-dehydrogenase: iolG (CAB17_16505).
- L-Homoserine <=> O-Succinyl-L-homoserine. Succinyl-CoA + L-Homoserine <=> CoA + O-Succinyl-L-homoserine (R01777, EC 2.3.1.46). Catalysed by homoserine O-acetyltransferase/O-succinyltransferase: CAB17_02460.
- Succinate <=> Succinyl-CoA. ATP + Succinate + CoA <=> ADP + Orthophosphate + Succinyl-CoA (R00405, EC 6.2.1.5). Catalysed by succinyl-CoA synthetase alpha subunit: sucD (CAB17_06110); succinyl-CoA synthetase beta subunit: CAB17_06105.
- Succinate <=> Fumarate. Quinone + Succinate <=> Hydroquinone + Fumarate (R02164, EC 1.3.5.1). Catalysed by succinate dehydrogenase flavoprotein subunit: CAB17_06085; succinate dehydrogenase iron-sulfur subunit: CAB17_06090, CAB17_07595; succinate dehydrogenase cytochrome b subunit: sdhC (CAB17_06075); succinate dehydrogenase membrane anchor subunit: sdhD (CAB17_06080).
- Penicillin <=> Penicilloic acid. Penicillin + H2O <=> Penicilloic acid (R06363, EC 3.5.2.6). Catalysed by beta-lactamase class A: CAB17_01975.
- Fe-coproporphyrin III <=> Coproporphyrin III. Fe-coproporphyrin III + 2 H+ <=> Coproporphyrin III + Fe2+ (R11329, EC 4.99.1.9). Catalysed by protoporphyrin/coproporphyrin ferrochelatase: CAB17_00775.
- Aminofructose 6-phosphate <=> Iminoerythrose 4-phosphate. Aminofructose 6-phosphate + D-Ribose 5-phosphate <=> Iminoerythrose 4-phosphate + Sedoheptulose 7-phosphate (R06590, EC 2.2.1.1). Catalysed by transketolase: tkt.
- AMP <=> ADP. ATP + AMP <=> 2 ADP (R00127, EC 2.7.4.3). Catalysed by adenylate kinase: CAB17_14680.
- IMP <=> 1-(5'-Phosphoribosyl)-5-formamido-4-imidazolecarboxamide. IMP + H2O <=> 1-(5'-Phosphoribosyl)-5-formamido-4-imidazolecarboxamide (R01127, EC 3.5.4.10). Catalysed by phosphoribosylaminoimidazolecarboxamide formyltransferase / IMP cyclohydrolase: purH (CAB17_00435).
- IMP <=> Xanthosine 5'-phosphate. IMP + NAD+ + H2O <=> Xanthosine 5'-phosphate + NADH + H+ (R01130, EC 1.1.1.205). Catalysed by IMP dehydrogenase: CAB17_05085, guaB (CAB17_16600).
- Xanthosine 5'-phosphate <=> Xanthine. Xanthosine 5'-phosphate + Diphosphate <=> Xanthine + 5-Phospho-alpha-D-ribose 1-diphosphate (R02142, EC 2.4.2.8). Catalysed by hypoxanthine phosphoribosyltransferase: CAB17_14125.
- Xanthosine 5'-phosphate <=> Xanthosine. Xanthosine 5'-phosphate + H2O <=> Xanthosine + Orthophosphate (R02719, EC 3.1.3.5). Catalysed by 5'/3'-nucleotidase: surE (CAB17_09915).
- Xanthosine <=> Xanthine. Xanthosine + Orthophosphate <=> Xanthine + alpha-D-Ribose 1-phosphate (R02297, EC 2.4.2.1). Catalysed by purine-nucleoside phosphorylase: CAB17_13200.
- L-Asparagine <=> L-Aspartate. ATP + L-Aspartate + Ammonia <=> AMP + Diphosphate + L-Asparagine (R00483, EC 6.3.1.1). Catalysed by aspartate--ammonia ligase: CAB17_07790.
- L-Asparagine <=> L-Aspartate. L-Asparagine + H2O <=> L-Aspartate + Ammonia (R00485, EC 3.5.1.1). Catalysed by L-asparaginase: CAB17_04990; L-asparaginase / beta-aspartyl-peptidase: CAB17_17980.
- L-Asparagine <=> L-Aspartate. ATP + L-Aspartate + L-Glutamine + H2O <=> AMP + Diphosphate + L-Asparagine + L-Glutamate (R00578, EC 6.3.5.4). Catalysed by asparagine synthase (glutamine-hydrolysing): CAB17_02615.
- N-Acetylornithine <=> L-Ornithine. N-Acetylornithine + H2O <=> Acetate + L-Ornithine (R00669, EC 3.5.1.16). Catalysed by acetylornithine deacetylase: argE (CAB17_17315).
- Ethanol <=> Acetaldehyde. Ethanol + NADP+ <=> Acetaldehyde + NADPH + H+ (R00746, EC 1.1.1.2). Catalysed by alcohol dehydrogenase (NADP+): CAB17_07145.
- Ethanol <=> Acetaldehyde. Ethanol + NAD+ <=> Acetaldehyde + NADH + H+ (R00754, EC 1.1.1.1). Catalysed by S-(hydroxymethyl)glutathione dehydrogenase / alcohol dehydrogenase: CAB17_17680; alcohol dehydrogenase, propanol-preferring: CAB17_14235.
- 5-Phosphoribosylamine <=> 5-Phospho-alpha-D-ribose 1-diphosphate. 5-Phosphoribosylamine + Diphosphate + L-Glutamate <=> L-Glutamine + 5-Phospho-alpha-D-ribose 1-diphosphate + H2O (R01072, EC 2.4.2.14). Catalysed by amidophosphoribosyltransferase: CAB17_03190.
- L-Leucine <=> 4-Methyl-2-oxopentanoate. L-Leucine + H2O + NAD+ <=> 4-Methyl-2-oxopentanoate + Ammonia + NADH + H+ (R01088, EC 1.4.1.9). Catalysed by leucine dehydrogenase: CAB17_07255.
- beta-D-Glucose <=> beta-D-Glucose 6-phosphate. ATP + beta-D-Glucose <=> ADP + beta-D-Glucose 6-phosphate (R01600, EC 2.7.1.2). Catalysed by glucokinase: glk.
- alpha-D-Glucose <=> alpha-D-Glucose 6-phosphate. ATP + alpha-D-Glucose <=> ADP + alpha-D-Glucose 6-phosphate (R01786, EC 2.7.1.2). Catalysed by glucokinase: glk.
- (S)-3-Hydroxybutanoyl-CoA <=> Acetoacetyl-CoA. (S)-3-Hydroxybutanoyl-CoA + NAD+ <=> Acetoacetyl-CoA + NADH + H+ (R01975, EC 1.1.1.35). Catalysed by 3-hydroxyacyl-CoA dehydrogenase / enoyl-CoA hydratase / 3-hydroxybutyryl-CoA epimerase: CAB17_13055.
- N-Acetylornithine <=> N-Acetyl-L-glutamate 5-semialdehyde. N-Acetylornithine + 2-Oxoglutarate <=> N-Acetyl-L-glutamate 5-semialdehyde + L-Glutamate (R02283, EC 2.6.1.11). Catalysed by acetylornithine/N-succinyldiaminopimelate aminotransferase: CAB17_04590.
- (S)-3-Hydroxybutanoyl-CoA <=> Crotonoyl-CoA. (S)-3-Hydroxybutanoyl-CoA <=> Crotonoyl-CoA + H2O (R03026, EC 4.2.1.150, 4.2.1.17). Catalysed by short-chain-enoyl-CoA hydratase: CAB17_08790; 3-hydroxyacyl-CoA dehydrogenase / enoyl-CoA hydratase / 3-hydroxybutyryl-CoA epimerase: CAB17_13055.
- Links (S)-2-Methylbutanoyl-CoA and CoA. (S)-2-Methylbutanoyl-CoA + Enzyme N6-(dihydrolipoyl)lysine <=> CoA + [Dihydrolipoyllysine-residue (2-methylpropanoyl)transferase] S-(2-methylbutanoyl)dihydrolipoyllysine (R03174, EC 2.3.1.168). Catalysed by 2-oxoisovalerate dehydrogenase E2 component (dihydrolipoyl transacylase): CAB17_14560.
- 5-Phosphoribosylamine <=> 5'-Phosphoribosylglycinamide. ATP + 5-Phosphoribosylamine + Glycine <=> ADP + Orthophosphate + 5'-Phosphoribosylglycinamide (R04144, EC 6.3.4.13). Catalysed by phosphoribosylamine---glycine ligase: purD (CAB17_03195).
- 5'-Phosphoribosylglycinamide <=> 5'-Phosphoribosyl-N-formylglycinamide. 10-Formyltetrahydrofolate + 5'-Phosphoribosylglycinamide <=> Tetrahydrofolate + 5'-Phosphoribosyl-N-formylglycinamide (R04325, EC 2.1.2.2). Catalysed by phosphoribosylglycinamide formyltransferase 1: purN (CAB17_03200).
- 5'-Phosphoribosyl-N-formylglycinamide <=> 2-(Formamido)-N1-(5'-phosphoribosyl)acetamidine. ATP + 5'-Phosphoribosyl-N-formylglycinamide + L-Glutamine + H2O <=> ADP + Orthophosphate + 2-(Formamido)-N1-(5'-phosphoribosyl)acetamidine + L-Glutamate (R04463, EC 6.3.5.3). Catalysed by phosphoribosylformylglycinamidine synthase subunit PurQ / glutaminase: purQ; phosphoribosylformylglycinamidine synthase subunit PurL: purL (CAB17_03170).
- 2-(Formamido)-N1-(5'-phosphoribosyl)acetamidine <=> Aminoimidazole ribotide. ATP + 2-(Formamido)-N1-(5'-phosphoribosyl)acetamidine <=> ADP + Orthophosphate + Aminoimidazole ribotide (R04208, EC 6.3.3.1). Catalysed by phosphoribosylformylglycinamidine cyclo-ligase: CAB17_03175.
- 5-Carboxyamino-1-(5-phospho-D-ribosyl)imidazole <=> 1-(5-Phospho-D-ribosyl)-5-amino-4-imidazolecarboxylate (R07405, EC 5.4.99.18). Catalysed by 5-(carboxyamino)imidazole ribonucleotide mutase: purE (CAB17_03205).
- 1-(5-Phospho-D-ribosyl)-5-amino-4-imidazolecarboxylate <=> 1-(5'-Phosphoribosyl)-5-amino-4-(N-succinocarboxamide)-imidazole. ATP + 1-(5-Phospho-D-ribosyl)-5-amino-4-imidazolecarboxylate + L-Aspartate <=> ADP + Orthophosphate + 1-(5'-Phosphoribosyl)-5-amino-4-(N-succinocarboxamide)-imidazole (R04591, EC 6.3.2.6). Catalysed by phosphoribosylaminoimidazole-succinocarboxamide synthase: CAB17_03185.
- 1-(5'-Phosphoribosyl)-5-amino-4-(N-succinocarboxamide)-imidazole <=> 1-(5'-Phosphoribosyl)-5-amino-4-imidazolecarboxamide. 1-(5'-Phosphoribosyl)-5-amino-4-(N-succinocarboxamide)-imidazole <=> Fumarate + 1-(5'-Phosphoribosyl)-5-amino-4-imidazolecarboxamide (R04559, EC 4.3.2.2). Catalysed by adenylosuccinate lyase: CAB17_15655.
- 1-(5'-Phosphoribosyl)-5-amino-4-imidazolecarboxamide <=> 1-(5'-Phosphoribosyl)-5-formamido-4-imidazolecarboxamide. 10-Formyltetrahydrofolate + 1-(5'-Phosphoribosyl)-5-amino-4-imidazolecarboxamide <=> Tetrahydrofolate + 1-(5'-Phosphoribosyl)-5-formamido-4-imidazolecarboxamide (R04560, EC 2.1.2.3). Catalysed by phosphoribosylaminoimidazolecarboxamide formyltransferase / IMP cyclohydrolase: purH.
- (2S,3S)-3-Hydroxy-2-methylbutanoyl-CoA <=> 2-Methylacetoacetyl-CoA. (2S,3S)-3-Hydroxy-2-methylbutanoyl-CoA + NAD+ <=> 2-Methylacetoacetyl-CoA + NADH + H+ (R04203, EC 1.1.1.35). Catalysed by 3-hydroxyacyl-CoA dehydrogenase / enoyl-CoA hydratase / 3-hydroxybutyryl-CoA epimerase: CAB17_13055.
- (2S,3S)-3-Hydroxy-2-methylbutanoyl-CoA <=> 2-Methylbut-2-enoyl-CoA. (2S,3S)-3-Hydroxy-2-methylbutanoyl-CoA <=> 2-Methylbut-2-enoyl-CoA + H2O (R04204, EC 4.2.1.17). Catalysed by 3-hydroxyacyl-CoA dehydrogenase / enoyl-CoA hydratase / 3-hydroxybutyryl-CoA epimerase: CAB17_13055.
- 2-Octaprenyl-6-methoxy-1,4-benzoquinone <=> 2-Octaprenyl-3-methyl-6-methoxy-1,4-benzoquinone. 2-Octaprenyl-6-methoxy-1,4-benzoquinone + S-Adenosyl-L-methionine <=> 2-Octaprenyl-3-methyl-6-methoxy-1,4-benzoquinone + S-Adenosyl-L-homocysteine (R04990). Catalysed by demethylmenaquinone methyltransferase / 2-methoxy-6-polyprenyl-1,4-benzoquinol methylase: ubiE.
- 2-Octaprenyl-3-methyl-5-hydroxy-6-methoxy-1,4-benzoquinone <=> Ubiquinone-8. 2-Octaprenyl-3-methyl-5-hydroxy-6-methoxy-1,4-benzoquinone + S-Adenosyl-L-methionine <=> Ubiquinone-8 + S-Adenosyl-L-homocysteine (R05614, EC 2.1.1.64). Catalysed by 2-polyprenyl-6-hydroxyphenyl methylase / 3-demethylubiquinone-9 3-methyltransferase: ubiG.
- UDP-glucose <=> D-Glucose 1-phosphate. UTP + D-Glucose 1-phosphate <=> Diphosphate + UDP-glucose (R00289, EC 2.7.7.9). Catalysed by UTP--glucose-1-phosphate uridylyltransferase: galU (CAB17_02280), galU (CAB17_08760).
- (S)-3-Methyl-2-oxopentanoic acid + Enzyme N6-(lipoyl)lysine <=> [Dihydrolipoyllysine-residue (2-methylpropanoyl)transferase] S-(2-methylbutanoyl)dihydrolipoyllysine + CO2 (R04225, EC 1.2.4.4). Catalysed by 2-oxoisovalerate dehydrogenase E1 component subunit alpha: pdhA (CAB17_14550); 2-oxoisovalerate dehydrogenase E1 component subunit beta: CAB17_14555; 2-oxoisovalerate dehydrogenase E1 component: CAB17_07415.
- Enzyme N6-(dihydrolipoyl)lysine + NAD+ <=> Enzyme N6-(lipoyl)lysine + NADH + H+ (R07618, EC 1.8.1.4). Catalysed by dihydrolipoyl dehydrogenase: lpdA.

Other genes on the map
- plsX (CAB17_14785): phosphate acyltransferase PlsX [K03621; EC 2.3.1.274]
- CAB17_04380: hydrolase [K12251; EC 3.5.1.53]
- CAB17_16390: TauD/TfdA family dioxygenase [K22874; EC 1.14.20.9, 1.14.20.10]
- CAB17_16385: pyoverdine biosynthesis protein PvcA [K22952; EC 4.1.99.24]
- CAB17_16450: pyoverdine/dityrosine biosynthesis protein [K22952; EC 4.1.99.24]

Modules complete in this genome
- Shikimate pathway, phosphoenolpyruvate + erythrose-4P => chorismate (M00022)
- Tryptophan biosynthesis, chorismate => tryptophan (M00023)
- C10-C20 isoprenoid biosynthesis, bacteria (M00364)
- Histidine biosynthesis, PRPP => histidine (M00026)
- Heme biosynthesis, plants and bacteria, glutamate => heme (M00121)
- dTDP-L-Rha biosynthesis, Glc-1P => dTDP-L-Rha (M00793)
